946_or_mb1_mdr_rdr_dp_mb2_lib_bz_fix (JorgeAEP/JorgeEspejel_MasterThesis): Fatty acid synthesis
Organism: an organism or community that the file does not name
3 reactions and 2 genes.
The model file names no subsystems; reactions are grouped by the subsystem or pathway that their identifiers have in BiGG, VMH, KEGG or MetaCyc, so a group may be only a fragment of its pathway.

1. B-ketoacyl synthetase (octadecanoate), EC 2.3.1.41
   Acetyl-CoA + 23 H+ + 8 Malonyl CoA + 16 NADPH => 8 CO2 + 9 CoA + 7 H2O + 16 NADP+ + Octadecanoate (n-C18:0)  (cytosol)
   Genes: DJGOON_03627 and DJGOON_03807
   MetaNetX MNXR100911

2. B-ketoacyl synthetase (n-C18:1)
   Acetyl-CoA + 22 H+ + 8 Malonyl CoA + 15 NADPH => 8 CO2 + 9 CoA + 7 H2O + 15 NADP+ + Octadecenoate (n-C18:1)  (cytosol)
   Genes: DJGOON_03627 and DJGOON_03807
   MetaNetX MNXR100915

3. B-ketoacyl synthetase (n-C16:1)
   Acetyl-CoA + 19 H+ + 7 Malonyl CoA + 13 NADPH => 7 CO2 + 8 CoA + 6 H2O + Hexadecenoate (n-C16:1) + 13 NADP+  (cytosol)
   Genes: DJGOON_03627 and DJGOON_03807
   MetaNetX MNXR100923

Genes: DJGOON_03627, DJGOON_03807